Path2Models BMID000000140396: Butirosin and neomycin biosynthesis
Organism: Desulfovibrio desulfuricans ND132
3 reactions and 3 genes.
The model assigns no subsystems; reactions are grouped by the KEGG pathway of their KEGG reaction, so a group may be only a fragment of its pathway. Arrows are two-way because the pipeline did not curate directions.

- H(+) + beta-D-glucose 6-phosphate(2-) + ADP ⇌ ATP + D-glucopyranose in the intracellular. ATP:D-glucose 6-phosphotransferase (EC 2.7.1.1, 2.7.1.2), encoded by DND132_0596.
- 2 H(+) + flavin mononucleotide + NADPH ⇌ FMNH2 + NADP(+) in the intracellular. FMNH2:NADP+ oxidoreductase (EC 1.5.1.-, 1.5.1.29, 1.5.1.38, 1.5.1.39), encoded by MetaCyc_GH21_2593_MONOMER.
- 2 H(+) + NADH(2-) + flavin mononucleotide ⇌ FMNH2 + NAD(+) in the intracellular. FMNH2:NAD+ oxidoreductase (EC 1.5.1.-, 1.5.1.29, 1.5.1.39, 1.5.1.41, 1.5.1.42), encoded by MetaCyc_GH21_2574_MONOMER.